Prevotella_stercorea_DSM_18206 (opencobra/cobratoolbox): Alanine and aspartate metabolism
Organism: Leyella stercorea DSM 18206
5 reactions and 5 genes.

reaction | equation | compartment | EC | gene rule | PMID
Alanine Racemase | L-alanine <-> D-alanine | cytosol | 5.1.1.1 | - | -
D-alanine--D-alanine ligase (EC 6.3.2.4) | 2 D-alanine + ATP -> ADP + D-Alanyl-D-alanine + proton + hydrogenphosphate | cytosol | - | g.23116.CDS.2308 | -
L-Asparagine Amidohydrolase / Cyanoamino Acid Metabolism / Nitrogen Metabolism Ec:3.5.1.1 Ec:3.5.1.38 | L-asparagine + Water -> L-aspartate(1-) + Ammonium | cytosol | - | g.23116.CDS.1238 | -
L-aspartase | L-aspartate(1-) -> Fumarate + Ammonium | cytosol | 4.3.1.1 | g.23116.CDS.979 | -
Aspartate Transaminase | 2-Oxoglutarate + L-aspartate(1-) <-> L-glutamate(1-) + Oxaloacetate | cytosol | 2.6.1.1 | g.23116.CDS.1173 or g.23116.CDS.2362 | -

Genes: g.23116.CDS.2308, g.23116.CDS.979, g.23116.CDS.1173, g.23116.CDS.2362, g.23116.CDS.1238